AGORA2 Salmonella enterica subsp enterica serovar Agona str 73 H 09: Sphingolipid metabolism
Organism: Salmonella enterica subsp enterica serovar Agona str 73 H 09
10 reactions and 7 genes.

reaction | equation | compartment | EC | gene rule | PMID
N-Acetyl-D-galactosaminyl-(N-acetylneuraminyl)-D-galactosyl-D-glucosylceramide Hydrolase | N-Acetyl-D-galactosaminyl-1,4-beta-N-acetylneuraminyl-2,3-alpha-D- galactosyl-1,4-beta-D-glucosylceramide + H2O <=> N-acetylneuraminate + GA2 | cytosol | - | WP_000871527.1 or SA73_RS14005 | -
(N-Acetylneuraminyl)-D-galactosyl-D-glucosylceramide hydrolase | beta-D-Galactosyl-1,4-beta-D-glucosylceramide + N-acetylneuraminate <=> alpha-N-acetylneuraminosyl-(2->3)-beta-D-galactosyl-(1->4)-beta-D-glucosylceramide(1-) + H2O | cytosol | - | SA73_RS14005 or WP_000871527.1 | -
Phosphatidate Phosphatase | ceramide 1-phosphate(2-) + H2O => N-acylsphingosine + phosphate | cytosol | 3.1.3.4 | WP_000830109.1 | -
Sphingomyelin Synthase (Homo Sapiens) | N-acylsphingosine + Phosphatidylcholine => diglyceride + sphingomyelin betaine | cytosol | - | WP_000458893.1 | -
Sphingomyelin Phosphodiesterase | H2O + sphingomyelin betaine => choline phosphate(1-) + N-acylsphingosine + H+ | cytosol | 3.1.4.12 | SA73_RS27070 or WP_000589380.1 | -
S-Adenosyl-L-Methionine:Phosphodimethylethanolamine N-Methyltransferase | Phosphodimethylethanolamine + S-Adenosyl-L-methionine <=> S-Adenosyl-L-homocysteine + choline phosphate(1-) | cytosol | 2.1.1.103 | WP_000138962.1 | -
S-Adenosyl-L-Methionine:Methylethanolamine Phosphate N-Methyltransferase | N-methylethanolaminium phosphate(1-) + S-Adenosyl-L-methionine <=> Phosphodimethylethanolamine + S-Adenosyl-L-homocysteine + 2 H+ | cytosol | 2.1.1.103 | WP_000138962.1 | -
Phosphatidate Phosphatase | H2O + sphingosine 1-phosphate(1-) => phosphate + sphingosine(1+) | cytosol | 3.1.3.4 | WP_000830109.1 | -
Sialidase, Cytosol (Neu2) | N-acetylneuraminosyl-D-galactosyl-N-acetyl-D-galactosaminyl-(N-acetylneuraminosyl)-D-galactosyl-D-glucosylceramide dianion + H2O => N-acetylneuraminate + ganglioside GM1 | cytosol | - | WP_000871527.1 or SA73_RS14005 | -
3-Sn-Phosphatidate Phosphohydrolase Sphingolipid Metabolism | H2O + (2S,3R)-2-azaniumyl-3-hydroxyoctadecyl phosphate => phosphate + sphinganine(1+) | cytosol | 3.1.3.4 | WP_000830109.1 | -

Genes: WP_000871527.1, SA73_RS14005, WP_000830109.1, SA73_RS27070, WP_000589380.1, WP_000458893.1, WP_000138962.1